One subsystem of GCA_000024265.1 (dienerlab/2026_strain_course), a genome-scale metabolic model of an organism or community that the file does not name: 7 reactions and 4 genes.

- ATP + L-Aspartate <=> ADP + 4-Phospho-L-aspartate in the cytosol. ATP:L-aspartate 4-phosphotransferase (EC 2.7.2.4), encoded by CP001726_1_2699.
- Phosphate + NADP + L-Aspartate4-semialdehyde <=> H+ + NADPH + 4-Phospho-L-aspartate in the cytosol. L-Aspartate-4-semialdehyde:NADP+ oxidoreductase (phosphorylating) (EC 1.2.1.11), encoded by CP001726_1_2698.
- H+ + NADH + L-Aspartate4-semialdehyde => NAD + L-Homoserine in the cytosol. L-Homoserine:NAD+ oxidoreductase (EC 1.1.1.3), encoded by CP001726_1_283.
- ATP + L-Homoserine => H+ + ADP + O-Phospho-L-homoserine in the cytosol. ATP:L-homoserine O-phosphotransferase (EC 2.7.1.39), no gene assigned.
- H2O + O-Phospho-L-homoserine <=> Phosphate + L-Threonine in the cytosol. O-phospho-L-homoserine phosphate-lyase (adding water;L-threonine-forming) (EC 4.2.3.1), encoded by CP001726_1_568.
- H+ + NADPH + L-Aspartate4-semialdehyde => NADP + L-Homoserine in the cytosol. L-Homoserine:NADP+ oxidoreductase (EC 1.1.1.3), encoded by CP001726_1_283.
- H2O + 4-(Phosphonooxy)-threonine <=> Phosphate + 4-Hydroxy-L-threonine in the cytosol. O-Phospho-4-hydroxy-L-threonine phospho-lyase (adding water) (EC 4.2.3.1), encoded by CP001726_1_568.

Genes: CP001726_1_2699, CP001726_1_568, CP001726_1_283, CP001726_1_2698

Subsystem: THRBIOSYN-GS